L-histidine biosynthesis in an organism or community that the file does not name
Subsystem of myb71 (jotech/gapseq), a genome-scale metabolic model of an organism or community that the file does not name. It holds 11 reactions and 14 genes.

1. 1-(5-phospho-D-ribosyl)-ATP:diphosphate phospho-alpha-D-ribosyl-transferase (rxn00789_c0), EC 2.4.2.17
   ATP + PRPP => PPi + H+ + Phosphoribosyl-ATP  (cytosol)
   Genes: MYb71_2_1719

2. Phosphoribosyl-ATP pyrophosphohydrolase (rxn02834_c0), EC 3.6.1.31
   H2O + Phosphoribosyl-ATP => PPi + 2 H+ + Phosphoribosyl-AMP  (cytosol)

3. 1-(5-phospho-D-ribosyl)-AMP 1,6-hydrolase (rxn02835_c0), EC 3.5.4.19
   H2O + Phosphoribosyl-AMP <=> phosphoribosylformiminoaicar-phosphate  (cytosol)
   Genes: MYb71_1_1343

4. N-(5'-Phospho-D-ribosylformimino)-5-amino-1- (5''-phospho-D-ribosyl)-4-imidazolecarboxamide ketol-isomerase (rxn03175_c0), EC 5.3.1.16
   H+ + phosphoribosylformiminoaicar-phosphate <=> phosphoribulosylformimino-AICAR-phosphate  (cytosol)
   Genes: MYb71_1_1958 or MYb71_1_2629

5. Imidazole-glycerol-3-phosphate synthase (rxn03135_c0), EC 4.3.2.10
   2 H+ + L-Glutamate + D-erythro-imidazol-glycerol-phosphate + AICAR <=> L-Glutamine + phosphoribulosylformimino-AICAR-phosphate  (cytosol)
   Genes: MYb71_1_2628 and MYb71_1_2630

6. L-Histidinol-phosphate phosphohydrolase (rxn02160_c0), EC 3.1.3.15
   H2O + L-histidinol-phosphate => Phosphate + L-Histidinol  (cytosol)
   Genes: MYb71_2_1694 or MYb71_2_527

7. L-Histidinol:NAD+ oxidoreductase (rxn00859_c0), EC 1.1.1.23
   H2O + 2 NAD + L-Histidinol => 3 H+ + 2 NADH + L-Histidine  (cytosol)
   Genes: MYb71_1_263 or MYb71_2_1295

8. L-Histidinol:NAD+ oxidoreductase (rxn02159_c0), EC 1.1.1.23
   NAD + L-Histidinol <=> H+ + NADH + L-Histidinal  (cytosol)
   Genes: MYb71_1_263 or MYb71_2_1295

9. L-Histidinal:NAD+ oxidoreductase (rxn00863_c0), EC 1.1.1.23
   H2O + NAD + L-Histidinal => 2 H+ + NADH + L-Histidine  (cytosol)
   Genes: MYb71_1_263 or MYb71_2_1295

10. 5-Amino-2-oxopentanoate:2-oxoglutarate aminotransferase (rxn02320_c0), EC 2.6.1.9
   2-Oxoglutarate + L-histidinol-phosphate <=> L-Glutamate + imidazole acetol-phosphate  (cytosol)
   Genes: MYb71_1_2436 or MYb71_2_1301 or MYb71_3_58

11. D-erythro-1-(Imidazol-4-yl)glycerol 3-phosphate hydro-lyase (rxn02473_c0), EC 4.2.1.19
   D-erythro-imidazol-glycerol-phosphate => H2O + imidazole acetol-phosphate  (cytosol)
   Genes: MYb71_1_2626

Genes: MYb71_2_1719, MYb71_1_263, MYb71_2_1295, MYb71_2_1694, MYb71_2_527, MYb71_1_2436, MYb71_2_1301, MYb71_3_58, MYb71_1_2626, MYb71_1_1343, MYb71_1_2628, MYb71_1_2630, MYb71_1_1958, MYb71_1_2629